Pathway: Metabolic pathways - Deefgea piscis (part 5 of 7)
KEGG pathway dee01100
Organism: Deefgea piscis (Prokaryotes > Bacteria > Betaproteobacteria > Deefgea)
Genes are placed on KEGG's reference pathway by orthology. The organism may not use every step.

## Pantothenate biosynthesis, valine/L-aspartate => pantothenate (module M00119, partly present)
Step 2: 3-Methyl-2-oxobutanoic acid <=> 2-Dehydropantoate. 5,10-Methylenetetrahydrofolate + 3-Methyl-2-oxobutanoic acid + H2O <=> Tetrahydrofolate + 2-Dehydropantoate (R01226, EC 2.1.2.11). Catalysed by 3-methyl-2-oxobutanoate hydroxymethyltransferase: panB (HQN60_09845).
Step 3: 2-Dehydropantoate <=> (R)-Pantoate. Reaction R02472. No gene is listed for this step.
Step 4: New starting compound: L-Aspartate <=> beta-Alanine. L-Aspartate <=> beta-Alanine + CO2 (R00489, EC 4.1.1.11, 4.1.1.15). Catalysed by aspartate 1-decarboxylase: HQN60_04210; glutamate decarboxylase: HQN60_09825.
Step 5: (R)-Pantoate + beta-Alanine <=> Pantothenate. ATP + (R)-Pantoate + beta-Alanine <=> AMP + Diphosphate + Pantothenate (R02473, EC 6.3.2.1). Catalysed by pantoate--beta-alanine ligase: HQN60_09850.

## Pyridoxal phosphate biosynthesis, erythrose-4P => pyridoxal-P (module M00124, partly present)
Step 1: D-Erythrose 4-phosphate <=> 4-Phospho-D-erythronate. Reaction R01825. No gene is listed for this step.
Step 2: 4-Phospho-D-erythronate <=> 2-Oxo-3-hydroxy-4-phosphobutanoate. Reaction R04210. No gene is listed for this step.
Step 3: 2-Oxo-3-hydroxy-4-phosphobutanoate <=> O-Phospho-4-hydroxy-L-threonine. O-Phospho-4-hydroxy-L-threonine + 2-Oxoglutarate <=> 2-Oxo-3-hydroxy-4-phosphobutanoate + L-Glutamate (R05085, EC 2.6.1.52). Catalysed by phosphoserine aminotransferase: serC (HQN60_00780).
Step 4: O-Phospho-4-hydroxy-L-threonine <=> 2-Amino-3-oxo-4-phosphonooxybutyrate. O-Phospho-4-hydroxy-L-threonine + NAD+ <=> 2-Amino-3-oxo-4-phosphonooxybutyrate + NADH + H+ (R05681, EC 1.1.1.262). Catalysed by 4-hydroxythreonine-4-phosphate dehydrogenase: pdxA (HQN60_10785).
Step 5: 2-Amino-3-oxo-4-phosphonooxybutyrate <=> 3-Amino-2-oxopropyl phosphate. 2-Amino-3-oxo-4-phosphonooxybutyrate <=> 3-Amino-2-oxopropyl phosphate + CO2 (R07406, EC 1.1.1.262). Catalysed by 4-hydroxythreonine-4-phosphate dehydrogenase: pdxA.
Step 6: 3-Amino-2-oxopropyl phosphate <=> Pyridoxine phosphate. 3-Amino-2-oxopropyl phosphate + 1-Deoxy-D-xylulose 5-phosphate <=> Pyridoxine phosphate + Orthophosphate + 2 H2O (R05838, EC 2.6.99.2). Catalysed by pyridoxine 5-phosphate synthase: pdxJ (HQN60_14300).
Step 7: Pyridoxine phosphate <=> Pyridoxal phosphate. Reaction R00278. No gene is listed for this step.

## Adenine ribonucleotide degradation, AMP => Urate (module M00958, partly present)
Step 1: AMP <=> IMP. Reaction R00181. No gene is listed for this step.
Step 2: IMP <=> Inosine. IMP + H2O <=> Inosine + Orthophosphate (R01126, EC 3.1.3.5). Catalysed by 5'-nucleotidase: HQN60_11620; 5'-nucleotidase: HQN60_01415; 5'/3'-nucleotidase: surE (HQN60_13525).
Step 3: From the substrate of step 1: AMP <=> Adenosine. AMP + H2O <=> Adenosine + Orthophosphate (R00183, EC 3.1.3.5). Catalysed by 5'-nucleotidase: HQN60_11620; 5'-nucleotidase: HQN60_01415; 5'/3'-nucleotidase: surE.
Step 4: Adenosine <=> Inosine. Adenosine + H2O <=> Inosine + Ammonia (R01560, EC 3.5.4.4). Catalysed by purine-nucleoside/S-methyl-5'-thioadenosine phosphorylase / adenosine deaminase: pgeF (HQN60_02750).
Step 5: Inosine <=> Hypoxanthine. Inosine + Orthophosphate <=> Hypoxanthine + alpha-D-Ribose 1-phosphate (R01863, EC 2.4.2.1). Catalysed by purine-nucleoside/S-methyl-5'-thioadenosine phosphorylase / adenosine deaminase: pgeF; purine/pyrimidine-nucleoside phosphorylase: HQN60_09995.
Step 6: Hypoxanthine <=> Xanthine. Reaction R01768 or R01769. No gene is listed for this step.
Step 7: Xanthine <=> Urate. Reaction R02103 or R02107. No gene is listed for this step.

## Polyamine biosynthesis, arginine => agmatine => putrescine => spermidine (module M00133, partly present)
Step 1: L-Arginine <=> Agmatine. L-Arginine <=> Agmatine + CO2 (R00566, EC 4.1.1.19). Catalysed by arginine decarboxylase: HQN60_00705.
Step 2: Agmatine <=> Putrescine. Reaction R01157. No gene is listed for this step.
Step 3: New starting compound: S-Adenosyl-L-methionine <=> S-Adenosylmethioninamine. S-Adenosyl-L-methionine + H+ <=> S-Adenosylmethioninamine + CO2 (R00178, EC 4.1.1.50). Catalysed by S-adenosylmethionine decarboxylase: speD (HQN60_15815).
Step 4: S-Adenosylmethioninamine + Putrescine <=> Spermidine. S-Adenosylmethioninamine + Putrescine <=> 5'-Methylthioadenosine + Spermidine (R01920, EC 2.5.1.16). Catalysed by spermidine synthase: HQN60_07620, HQN60_14960.

## GABA biosynthesis, prokaryotes, putrescine => GABA (module M00136, partly present)
Step 1: Putrescine <=> gamma-L-Glutamylputrescine. Reaction R07414. No gene is listed for this step.
Step 2: gamma-L-Glutamylputrescine <=> gamma-Glutamyl-gamma-aminobutyraldehyde. gamma-L-Glutamylputrescine + H2O + Oxygen <=> gamma-Glutamyl-gamma-aminobutyraldehyde + Ammonia + Hydrogen peroxide (R07415, EC 1.4.3.-). Catalysed by gamma-glutamylputrescine oxidase: HQN60_07380.
Step 3: gamma-Glutamyl-gamma-aminobutyraldehyde <=> 4-(L-gamma-Glutamylamino)butanoate. gamma-Glutamyl-gamma-aminobutyraldehyde + NAD+ + H2O <=> 4-(L-gamma-Glutamylamino)butanoate + NADH + H+ (R07417, EC 1.2.1.99). Catalysed by 4-(gamma-glutamylamino)butanal dehydrogenase: HQN60_07400. Alternatively: gamma-Glutamyl-gamma-aminobutyraldehyde + NADP+ + H2O <=> 4-(L-gamma-Glutamylamino)butanoate + NADPH + H+ (R07418, EC 1.2.1.99). Catalysed by 4-(gamma-glutamylamino)butanal dehydrogenase: HQN60_07400.
Step 4: 4-(L-gamma-Glutamylamino)butanoate <=> 4-Aminobutanoate. Reaction R07419. No gene is listed for this step.

## C1-unit interconversion, prokaryotes (module M00140, partly present)
Step 1: Tetrahydrofolate <=> 5,10-Methylenetetrahydrofolate. Reaction R00945 (HQN60_13355), as in step 1 of module M00346.
Step 2: 5,10-Methylenetetrahydrofolate <=> 5,10-Methenyltetrahydrofolate. 5,10-Methylenetetrahydrofolate + NADP+ <=> 5,10-Methenyltetrahydrofolate + NADPH (R01220, EC 1.5.1.5). Catalysed by methylenetetrahydrofolate dehydrogenase (NADP+) / methenyltetrahydrofolate cyclohydrolase: folD (HQN60_03725).
Step 3: 5,10-Methenyltetrahydrofolate <=> 10-Formyltetrahydrofolate. 5,10-Methenyltetrahydrofolate + H2O <=> 10-Formyltetrahydrofolate + H+ (R01655, EC 3.5.4.9). Catalysed by methylenetetrahydrofolate dehydrogenase (NADP+) / methenyltetrahydrofolate cyclohydrolase: folD.
Step 4: 10-Formyltetrahydrofolate <=> Tetrahydrofolate. Reaction R00943. No gene is listed for this step.

## Isoleucine biosynthesis, pyruvate => 2-oxobutanoate (module M00535, partly present)
Step 1: Pyruvate <=> (R)-2-Methylmalate. Reaction R07399. No gene is listed for this step.
Step 2: (R)-2-Methylmalate <=> 2-Methylmaleate. (R)-2-Methylmalate <=> 2-Methylmaleate + H2O (R03896, EC 4.2.1.35). Catalysed by 3-isopropylmalate/(R)-2-methylmalate dehydratase large subunit: leuC; 3-isopropylmalate/(R)-2-methylmalate dehydratase small subunit: leuD.
Step 3: 2-Methylmaleate <=> D-erythro-3-Methylmalate. 2-Methylmaleate + H2O <=> D-erythro-3-Methylmalate (R03898, EC 4.2.1.35). Catalysed by 3-isopropylmalate/(R)-2-methylmalate dehydratase large subunit: leuC; 3-isopropylmalate/(R)-2-methylmalate dehydratase small subunit: leuD.
Step 4: D-erythro-3-Methylmalate <=> 2-Oxobutanoate. 2-Oxobutanoate + CO2 + NADH + H+ <=> D-erythro-3-Methylmalate + NAD+ (R00994, EC 1.1.1.85). Catalysed by 3-isopropylmalate dehydrogenase: leuB.

## Cysteine biosynthesis, methionine => cysteine (module M00609, partly present)
Step 1: L-Methionine <=> S-Adenosyl-L-methionine. Orthophosphate + Diphosphate + S-Adenosyl-L-methionine <=> ATP + L-Methionine + H2O (R00177, EC 2.5.1.6). Catalysed by S-adenosylmethionine synthetase: HQN60_07045.
Step 2: S-Adenosyl-L-methionine <=> S-Adenosyl-L-homocysteine. Reaction R10404. No gene is listed for this step.
Step 3: S-Adenosyl-L-homocysteine <=> S-Ribosyl-L-homocysteine. S-Adenosyl-L-homocysteine + H2O <=> S-Ribosyl-L-homocysteine + Adenine (R00194, EC 3.2.2.9). Catalysed by adenosylhomocysteine nucleosidase: HQN60_05475.
Step 4: S-Ribosyl-L-homocysteine <=> L-Homocysteine. S-Ribosyl-L-homocysteine <=> (S)-4,5-Dihydroxypentane-2,3-dione + L-Homocysteine (R01291, EC 4.4.1.21). Catalysed by S-ribosylhomocysteine lyase: luxS (HQN60_02350).
Step 5: L-Homocysteine <=> L-Cystathionine. Reaction R10305. No gene is listed for this step.
Step 6: L-Cystathionine <=> L-Cysteine. Reaction R01001. No gene is listed for this step.

## Serine biosynthesis, glycerate-3P => serine (module M00020, partly present)
Step 1: 3-Phospho-D-glycerate <=> 3-Phosphonooxypyruvate. Reaction R01513. No gene is listed for this step.
Step 2: 3-Phosphonooxypyruvate <=> O-Phospho-L-serine. O-Phospho-L-serine + 2-Oxoglutarate <=> 3-Phosphonooxypyruvate + L-Glutamate (R04173, EC 2.6.1.52). Catalysed by phosphoserine aminotransferase: serC.
Step 3: O-Phospho-L-serine <=> L-Serine. O-Phospho-L-serine + H2O <=> L-Serine + Orthophosphate (R00582, EC 3.1.3.3). Catalysed by phosphoserine phosphatase: serB (HQN60_12810); phosphoserine / homoserine phosphotransferase: thrH.

## C10-C20 isoprenoid biosynthesis, bacteria (module M00364, partly present)
Step 1: Dimethylallyl diphosphate + Isopentenyl diphosphate <=> Geranyl diphosphate. Dimethylallyl diphosphate + Isopentenyl diphosphate <=> Diphosphate + Geranyl diphosphate (R01658, EC 2.5.1.1). Catalysed by farnesyl diphosphate synthase: HQN60_11795.
Step 2: Geranyl diphosphate + Isopentenyl diphosphate <=> trans,trans-Farnesyl diphosphate. Geranyl diphosphate + Isopentenyl diphosphate <=> Diphosphate + trans,trans-Farnesyl diphosphate (R02003, EC 2.5.1.10). Catalysed by farnesyl diphosphate synthase: HQN60_11795.
Step 3: trans,trans-Farnesyl diphosphate + Isopentenyl diphosphate <=> Geranylgeranyl diphosphate. Reaction R02061. No gene is listed for this step.

## Galactose degradation, Leloir pathway, galactose => alpha-D-glucose-1P (module M00632, partly present)
Step 1: D-Galactose <=> alpha-D-Galactose (R10619, EC 5.1.3.3). Catalysed by aldose 1-epimerase: HQN60_07520.
Step 2: alpha-D-Galactose <=> alpha-D-Galactose 1-phosphate. Reaction R01092. No gene is listed for this step.
Step 3: alpha-D-Galactose 1-phosphate + UDP-glucose <=> UDP-alpha-D-galactose + D-Glucose 1-phosphate. Reaction R00955. No gene is listed for this step.
Step 4: UDP-alpha-D-galactose <=> UDP-glucose. UDP-glucose <=> UDP-alpha-D-galactose (R00291, EC 5.1.3.2). Catalysed by UDP-glucose 4-epimerase: galE (HQN60_08145).

## Glycogen degradation, glycogen => glucose-6P (module M00855, partly present)
Step 1: Starch <=> D-Glucose 1-phosphate. Starch + Orthophosphate <=> Amylose + D-Glucose 1-phosphate (R02111, EC 2.4.1.1). Catalysed by glycogen phosphorylase: HQN60_01880; glycogen debranching enzyme: glgX (HQN60_01900).
Step 2: D-Glucose 1-phosphate <=> D-Glucose 6-phosphate (R08639, EC 5.4.2.2). Catalysed by phosphoglucomutase: HQN60_01895; phosphomannomutase / phosphoglucomutase: HQN60_05890.

## Guanine ribonucleotide degradation, GMP => Urate (module M00959, partly present)
Step 1: GMP <=> Guanosine. GMP + H2O <=> Guanosine + Orthophosphate (R01227, EC 3.1.3.5). Catalysed by 5'-nucleotidase: HQN60_11620; 5'-nucleotidase: HQN60_01415; 5'/3'-nucleotidase: surE.
Step 2: Guanosine <=> Guanine. Guanosine + Orthophosphate <=> Guanine + alpha-D-Ribose 1-phosphate (R02147, EC 2.4.2.1). Catalysed by purine-nucleoside/S-methyl-5'-thioadenosine phosphorylase / adenosine deaminase: pgeF; purine/pyrimidine-nucleoside phosphorylase: HQN60_09995.
Step 3: Guanine <=> Xanthine. Reaction R01676. No gene is listed for this step.
Step 4: Xanthine <=> Urate. Reaction R02103 or R02107. No gene is listed for this step.

## GDP-DDmanHep biosynthesis, sedoheptulose-7P => GDP-DDmanHep (module M01028, partly present)
Step 1: Sedoheptulose 7-phosphate <=> D-glycero-alpha-D-manno-Heptose 7-phosphate (R09769, EC 5.3.1.28). Catalysed by D-sedoheptulose 7-phosphate isomerase: HQN60_02040.
Step 2: D-glycero-alpha-D-manno-Heptose 7-phosphate <=> D-glycero-alpha-D-manno-Heptose 1,7-bisphosphate. Reaction R09770. No gene is listed for this step.
Step 3: D-glycero-alpha-D-manno-Heptose 1,7-bisphosphate <=> D-glycero-alpha-D-manno-Heptose 1-phosphate. D-glycero-alpha-D-manno-Heptose 1,7-bisphosphate + H2O <=> D-glycero-alpha-D-manno-Heptose 1-phosphate + Orthophosphate (R09771, EC 3.1.3.83). Catalysed by D-glycero-D-manno-heptose 1,7-bisphosphate phosphatase: gmhB.
Step 4: D-glycero-alpha-D-manno-Heptose 1-phosphate <=> GDP-D-glycero-alpha-D-manno-heptose. Reaction R09772. No gene is listed for this step.

## Further reactions
* Acetaldehyde <=> Acetyl-CoA. Acetaldehyde + CoA + NAD+ <=> Acetyl-CoA + NADH + H+ (R00228, EC 1.2.1.10). Catalysed by acetaldehyde dehydrogenase / alcohol dehydrogenase: adhE (HQN60_13585).
* 3-Oxo-OPC8-CoA <=> OPC6-CoA. OPC6-CoA + Acetyl-CoA <=> CoA + 3-Oxo-OPC8-CoA (R07891, EC 2.3.1.16). Catalysed by acetyl-CoA acyltransferase: HQN60_14130.
* 3-Oxo-OPC6-CoA <=> OPC4-CoA. OPC4-CoA + Acetyl-CoA <=> CoA + 3-Oxo-OPC6-CoA (R07895, EC 2.3.1.16). Catalysed by acetyl-CoA acyltransferase: HQN60_14130.
* 3-Oxo-OPC4-CoA <=> (+)-7-Isojasmonic acid CoA. (+)-7-Isojasmonic acid CoA + Acetyl-CoA <=> CoA + 3-Oxo-OPC4-CoA (R07899, EC 2.3.1.16). Catalysed by acetyl-CoA acyltransferase: HQN60_14130.
* (Glc)2 (GlcNAc)2 (Man)9 (PP-Dol)1 <=> (Glc)3 (GlcNAc)2 (Man)9 (PP-Dol)1. Dolichyl D-glucosyl phosphate + G10599 <=> Dolichyl phosphate + G00008 (R06264, EC 2.4.1.256). Catalysed by alpha-1,2-glucosyltransferase: HQN60_05330.
* Acetoacetyl-CoA <=> (R)-3-Hydroxybutanoyl-CoA. (R)-3-Hydroxybutanoyl-CoA + NADP+ <=> Acetoacetyl-CoA + NADPH + H+ (R01977, EC 1.1.1.36). Catalysed by acetoacetyl-CoA reductase: phbB (HQN60_13795).
* (R)-3-Hydroxybutanoyl-CoA <=> Crotonoyl-CoA. (R)-3-Hydroxybutanoyl-CoA <=> Crotonoyl-CoA + H2O (R03027, EC 4.2.1.55). Catalysed by 3-hydroxybutyryl-CoA dehydratase: HQN60_00970.
* 2-Oxoglutarate <=> L-Glutamate. L-Glutamate + NADP+ + H2O <=> 2-Oxoglutarate + Ammonia + NADPH + H+ (R00248, EC 1.4.1.13). Catalysed by glutamate synthase (NADPH) large chain: gltB (HQN60_04140), gltB (HQN60_04155); glutamate synthase (NADPH) small chain: HQN60_04135, HQN60_04150.
* 5'-Methylthioadenosine <=> 5-Methylthio-D-ribose. 5'-Methylthioadenosine + H2O <=> Adenine + 5-Methylthio-D-ribose (R01401, EC 3.2.2.9). Catalysed by adenosylhomocysteine nucleosidase: HQN60_05475.
* 5'-Methylthioadenosine <=> S-Methyl-5-thio-D-ribose 1-phosphate. 5'-Methylthioadenosine + Orthophosphate <=> Adenine + S-Methyl-5-thio-D-ribose 1-phosphate (R01402, EC 2.4.2.28). Catalysed by purine-nucleoside/S-methyl-5'-thioadenosine phosphorylase / adenosine deaminase: pgeF.
* 4-Methylthio-2-oxobutanoic acid <=> L-Methionine. 4-Methylthio-2-oxobutanoic acid + L-Glutamate <=> L-Methionine + 2-Oxoglutarate (R07396, EC 2.6.1.57). Catalysed by aromatic-amino-acid transaminase: HQN60_03225.
* Cobyrinate <=> Cob(II)yrinate a,c diamide. Cobyrinate + 2 L-Glutamine + 2 ATP + 2 H2O <=> Cob(II)yrinate a,c diamide + 2 L-Glutamate + 2 ADP + 2 Orthophosphate (R05815, EC 6.3.5.11). Catalysed by cobyrinic acid a,c-diamide synthase: HQN60_13075.
* Geranylgeranyl diphosphate <=> Prephytoene diphosphate. 2 Geranylgeranyl diphosphate <=> Diphosphate + Prephytoene diphosphate (R02065, EC 2.5.1.32). Catalysed by 15-cis-phytoene synthase: hpnD (HQN60_02635).
* Prephytoene diphosphate <=> 15-cis-Phytoene. Prephytoene diphosphate <=> Diphosphate + 15-cis-Phytoene (R04218, EC 2.5.1.32). Catalysed by 15-cis-phytoene synthase: hpnD.
* trans-Anhydromevalonate 5-phosphate <=> Isopentenyl phosphate. trans-Anhydromevalonate 5-phosphate <=> Isopentenyl phosphate + CO2 (R12895, EC 4.1.1.126). Catalysed by flavin prenyltransferase: HQN60_01590.
* (5S,6S)-6-Amino-5-hydroxycyclohexa-1,3-diene-1-carboxylate <=> (1R,6S)-6-Amino-5-oxocyclohex-2-ene-1-carboxylate (R09707, EC 5.3.3.17). Catalysed by trans-2,3-dihydro-3-hydroxyanthranilate isomerase: HQN60_09830, HQN60_10650.
* Dolichyl phosphate D-mannose + [Protein]-L-serine <=> (Man)1 (Ser/Thr)1. Dolichyl phosphate D-mannose + [Protein]-L-serine <=> Dolichyl phosphate + G13027 (R07620, EC 2.4.1.109). Catalysed by dolichyl-phosphate-mannose-protein mannosyltransferase: HQN60_08530.
* 5-Oxopentanoate <=> Glutarate. 5-Oxopentanoate + NAD+ + H2O <=> Glutarate + NADH + H+ (R02401, EC 1.2.1.20). Catalysed by succinate-semialdehyde dehydrogenase / glutarate-semialdehyde dehydrogenase: HQN60_08700.
* L-2-Aminoadipate <=> 2-Oxoadipate. L-2-Aminoadipate + 2-Oxoglutarate <=> 2-Oxoadipate + L-Glutamate (R01939, EC 2.6.1.39). Catalysed by 2-aminoadipate transaminase: HQN60_14245.
* Hydrogenobyrinate <=> Hydrogenobyrinate a,c diamide. Hydrogenobyrinate + 2 L-Glutamine + 2 ATP + 2 H2O <=> Hydrogenobyrinate a,c diamide + 2 Orthophosphate + 2 L-Glutamate + 2 ADP (R05224, EC 6.3.5.9). Catalysed by cobyrinic acid a,c-diamide synthase: HQN60_13075.
* Uridine <=> alpha-D-Ribose 1-phosphate. Uridine + Orthophosphate <=> Uracil + alpha-D-Ribose 1-phosphate (R01876, EC 2.4.2.2). Catalysed by purine/pyrimidine-nucleoside phosphorylase: HQN60_09995.
* Demethylmenaquinol <=> Menaquinol. Demethylmenaquinol + S-Adenosyl-L-methionine <=> Menaquinol + S-Adenosyl-L-homocysteine (R09736, EC 2.1.1.163). Catalysed by demethylmenaquinone methyltransferase / 2-methoxy-6-polyprenyl-1,4-benzoquinol methylase: ubiE.
* UDP-glucose <=> UDP-glucuronate. UDP-glucose + H2O + 2 NAD+ <=> UDP-glucuronate + 2 NADH + 2 H+ (R00286, EC 1.1.1.22). Catalysed by UDPglucose 6-dehydrogenase: HQN60_09260.
* 3-Oxoadipyl-CoA <=> Succinyl-CoA. Succinyl-CoA + Acetyl-CoA <=> CoA + 3-Oxoadipyl-CoA (R00829, EC 2.3.1.16). Catalysed by acetyl-CoA acyltransferase: HQN60_14130.
* Coproporphyrin III <=> Fe-coproporphyrin III. Fe-coproporphyrin III + 2 H+ <=> Coproporphyrin III + Fe2+ (R11329, EC 4.99.1.9). Catalysed by protoporphyrin/coproporphyrin ferrochelatase: HQN60_11955.
* L-Leucine <=> 4-Methyl-2-oxopentanoate. L-Leucine + 2-Oxoglutarate <=> 4-Methyl-2-oxopentanoate + L-Glutamate (R01090, EC 2.6.1.42). Catalysed by branched-chain amino acid aminotransferase: HQN60_09455.
* 3-Methylglutaconyl-CoA <=> (S)-3-Hydroxy-3-methylglutaryl-CoA. (S)-3-Hydroxy-3-methylglutaryl-CoA <=> 3-Methylglutaconyl-CoA + H2O (R02085, EC 4.2.1.18). Catalysed by methylglutaconyl-CoA hydratase: HQN60_00985.
* D-Mannose 6-phosphate <=> D-Mannose 1-phosphate (R01818, EC 5.4.2.8). Catalysed by phosphomannomutase / phosphoglucomutase: HQN60_05890.
* Pyruvate <=> L-Alanine. L-Alanine + 2-Oxoglutarate <=> Pyruvate + L-Glutamate (R00258, EC 2.6.1.2). Catalysed by alanine-synthesizing transaminase: HQN60_09250.
* Anthraniloyl-CoA <=> 2-Methylquinolin-4-ol. Anthraniloyl-CoA + 2 Malonyl-CoA <=> 2-Methylquinolin-4-ol + 3 CO2 + 3 CoA (R12049, EC 2.3.1.-). Catalysed by acyl carrier protein: acpP (HQN60_03110).
* Indoleglycerol phosphate <=> Indole. Indoleglycerol phosphate <=> Indole + D-Glyceraldehyde 3-phosphate (R02340, EC 4.2.1.20). Catalysed by tryptophan synthase alpha chain: HQN60_12230; tryptophan synthase beta chain: trpB.
* Acetate <=> Acetyl-CoA. ATP + Acetate + CoA <=> AMP + Diphosphate + Acetyl-CoA (R00235, EC 6.2.1.1). Catalysed by acetyl-CoA synthetase: acs (HQN60_02900).
* 5,10-Methylenetetrahydrofolate <=> 5-Methyltetrahydrofolate. 5-Methyltetrahydrofolate + NAD+ <=> 5,10-Methylenetetrahydrofolate + NADH + H+ (R07168, EC 1.5.1.54). Catalysed by methylenetetrahydrofolate reductase (NADH): metF (HQN60_08490).
* O-Phospho-L-serine <=> N-[(2S)-2-Amino-2-carboxyethyl]-L-glutamate. O-Phospho-L-serine + L-Glutamate <=> N-[(2S)-2-Amino-2-carboxyethyl]-L-glutamate + Orthophosphate (R11705, EC 2.5.1.140). Catalysed by N-(2-amino-2-carboxyethyl)-L-glutamate synthase: sbnA (HQN60_15880).
* Thiamin monophosphate <=> Thiamine. Thiamin monophosphate + H2O <=> Thiamine + Orthophosphate (R02135, EC 3.1.3.100). Catalysed by ribosome biogenesis GTPase / thiamine phosphate phosphatase: rsgA (HQN60_02170).
* UDP-N-acetyl-alpha-D-glucosamine <=> UDP-2-acetamido-2,6-dideoxy-beta-L-arabino-hexos-4-ulose. UDP-N-acetyl-alpha-D-glucosamine <=> UDP-2-acetamido-2,6-dideoxy-beta-L-arabino-hexos-4-ulose + H2O (R09697, EC 4.2.1.115). Catalysed by UDP-N-acetylglucosamine 4,6-dehydratase: pseB (HQN60_14885).
* Undecaprenyl phosphate alpha-L-Ara4FN <=> Undecaprenyl phosphate alpha-L-Ara4N. Undecaprenyl phosphate alpha-L-Ara4FN + H2O <=> Undecaprenyl phosphate alpha-L-Ara4N + Formate (R07662, EC 3.5.1.-). Catalysed by undecaprenyl phosphate-alpha-L-ara4FN deformylase: HQN60_00840.
* L-Threonine <=> 2-Oxobutanoate. L-Threonine <=> 2-Oxobutanoate + Ammonia (R00996, EC 4.3.1.19). Catalysed by threonine dehydratase: ilvA (HQN60_08450).
* (Gal)1 (GlcNAc)2 (S)1 <=> (Gal)1 (GlcNAc)1 (S)1. G13074 + H2O <=> G01391 + N-Acetyl-D-glucosamine (R07809, EC 3.2.1.52). Catalysed by hexosaminidase: HQN60_02570, HQN60_02980.
* (Gal)1 (GlcNAc)2 (S)2 <=> (Gal)1 (GlcNAc)1 (S)1. G13073 + H2O <=> G01391 + N-Acetyl-D-glucosamine 6-sulfate (R07810, EC 3.2.1.52). Catalysed by hexosaminidase: HQN60_02570, HQN60_02980.
* 7,8-Dihydroneopterin 3'-triphosphate <=> 6-Pyruvoyltetrahydropterin. 7,8-Dihydroneopterin 3'-triphosphate <=> 6-Pyruvoyltetrahydropterin + Triphosphate (R04286, EC 4.2.3.12). Catalysed by 6-pyruvoyltetrahydropterin/6-carboxytetrahydropterin synthase: HQN60_07980.
* Ammonia <=> L-Glutamine. ATP + L-Glutamate + Ammonia <=> ADP + Orthophosphate + L-Glutamine (R00253, EC 6.3.1.2). Catalysed by glutamine synthetase: glnA (HQN60_01485), HQN60_07385.
* Pseudaminic acid <=> CMP-pseudaminic acid. Pseudaminic acid + CTP <=> CMP-pseudaminic acid + Diphosphate (R09843, EC 2.7.7.81). Catalysed by pseudaminic acid cytidylyltransferase: HQN60_14870.
* (2R)-3-Sulfolactate <=> 3-Sulfopyruvate. (2R)-3-Sulfolactate + NAD+ <=> 3-Sulfopyruvate + NADH + H+ (R07136, EC 1.1.1.37). Catalysed by malate dehydrogenase: HQN60_13115.
* Ascorbate <=> L-Ascorbate 6-phosphate. Protein N(pi)-phospho-L-histidine + Ascorbate <=> Protein histidine + L-Ascorbate 6-phosphate (R07671, EC 2.7.1.194). Catalysed by ascorbate PTS system EIIA or EIIAB component: HQN60_03025; ascorbate PTS system EIIB component: HQN60_03020.
* D-Galacturonate <=> D-Tagaturonate (R01983, EC 5.3.1.12). Catalysed by glucuronate isomerase: uxaC.
* Acetoacetate <=> (R)-3-Hydroxybutanoate. (R)-3-Hydroxybutanoate + NAD+ <=> Acetoacetate + NADH + H+ (R01361, EC 1.1.1.30). Catalysed by 3-hydroxybutyrate dehydrogenase: HQN60_06605.
* 1-Dephospho-KDO2-lipid A <=> 1-PEtN-KDO2-lipid A. Phosphatidylethanolamine + 1-Dephospho-KDO2-lipid A <=> Diacylglycerol + 1-PEtN-KDO2-lipid A (R12202, EC 2.7.8.43). Catalysed by lipid A ethanolaminephosphotransferase: HQN60_04725.
* L-Serine <=> Pyruvate. L-Serine <=> Pyruvate + Ammonia (R00220, EC 4.3.1.17, 4.3.1.19). Catalysed by L-serine dehydratase: HQN60_13320; threonine dehydratase: ilvA.
* 8-Amino-7-(carboxyamino)nonanoate <=> Dethiobiotin. 8-Amino-7-(carboxyamino)nonanoate + ATP <=> Dethiobiotin + ADP + Orthophosphate (R12934, EC 6.3.3.3). Catalysed by dethiobiotin synthetase: bioD.
* CDP-4-dehydro-6-deoxy-D-glucose <=> CDP-4-dehydro-3,6-dideoxy-D-glucose. CDP-4-dehydro-3,6-dideoxy-D-glucose + NAD+ + H2O <=> CDP-4-dehydro-6-deoxy-D-glucose + NADH + H+ (R03391, EC 1.17.1.1). Catalysed by CDP-4-dehydro-6-deoxyglucose reductase, E3: HQN60_09665.
* CDP-4-dehydro-6-deoxy-D-glucose <=> CDP-4-dehydro-3,6-dideoxy-D-glucose. CDP-4-dehydro-3,6-dideoxy-D-glucose + NADP+ + H2O <=> CDP-4-dehydro-6-deoxy-D-glucose + NADPH + H+ (R03392, EC 1.17.1.1). Catalysed by CDP-4-dehydro-6-deoxyglucose reductase, E3: HQN60_09665.
* S-Adenosyl-L-homocysteine <=> L-Homocysteine. S-Adenosyl-L-homocysteine + H2O <=> Adenosine + L-Homocysteine (R00192, EC 3.13.2.1). Catalysed by adenosylhomocysteinase: HQN60_07055.
* 1D-myo-Inositol 3-phosphate <=> myo-Inositol. 1D-myo-Inositol 3-phosphate + H2O <=> myo-Inositol + Orthophosphate (R01187, EC 3.1.3.25). Catalysed by myo-inositol-1(or 4)-monophosphatase: HQN60_06275, HQN60_12100.
* (S)-Malate <=> Pyruvate + CO2. (S)-Malate + NADP+ <=> Pyruvate + CO2 + NADPH + H+ (R00216, EC 1.1.1.40). Catalysed by malate dehydrogenase (oxaloacetate-decarboxylating)(NADP+): HQN60_10960.
* Sulfate <=> Adenylyl sulfate. ATP + Sulfate <=> Diphosphate + Adenylyl sulfate (R00529, EC 2.7.7.4). Catalysed by sulfate adenylyltransferase subunit 1: cysN (HQN60_07455); sulfate adenylyltransferase subunit 2: cysD (HQN60_07450).
* 3'-Phosphoadenylyl sulfate <=> Sulfite. Thioredoxin + 3'-Phosphoadenylyl sulfate <=> Thioredoxin disulfide + Sulfite + Adenosine 3',5'-bisphosphate (R02021, EC 1.8.4.8). Catalysed by phosphoadenosine phosphosulfate reductase: HQN60_09500.
* Sulfite <=> Hydrogen sulfide. Hydrogen sulfide + 3 NADP+ + 3 H2O <=> Sulfite + 3 NADPH + 3 H+ (R00858, EC 1.8.1.2). Catalysed by sulfite reductase (NADPH) hemoprotein beta-component: HQN60_02090.
* 1-Acyl-sn-glycerol 3-phosphate <=> Phosphatidate. Phosphatidate + CoA <=> 1-Acyl-sn-glycerol 3-phosphate + Acyl-CoA (R02241, EC 2.3.1.51). Catalysed by 1-acyl-sn-glycerol-3-phosphate acyltransferase: HQN60_07590, HQN60_07920.
* (S)-1-Pyrroline-5-carboxylate <=> L-Proline. L-Proline + NAD+ <=> (S)-1-Pyrroline-5-carboxylate + NADH + H+ (R01248, EC 1.5.1.2). Catalysed by pyrroline-5-carboxylate reductase: HQN60_08620.
* Prephenate <=> L-Arogenate. Oxaloacetate + L-Arogenate <=> L-Aspartate + Prephenate (R01731, EC 2.6.1.57). Catalysed by aromatic-amino-acid transaminase: HQN60_03225.
* L-Arogenate <=> L-Phenylalanine. L-Arogenate <=> L-Phenylalanine + H2O + CO2 (R00691, EC 4.2.1.51). Catalysed by chorismate mutase / prephenate dehydratase: pheA.
* Hexadecanoic acid <=> Palmitoyl-CoA. ATP + Hexadecanoic acid + CoA <=> AMP + Palmitoyl-CoA + Diphosphate (R01280, EC 6.2.1.3). Catalysed by long-chain-fatty-acid---CoA ligase: HQN60_12120.
* Ubiquinone + NADH + H+ => Ubiquinol + NAD+. Ubiquinone + NADH + H+ + 4 H+ <=> Ubiquinol + NAD+ + 4 H+ (R11945, EC 7.1.1.2). Catalysed by NADH-quinone oxidoreductase subunit A: ndhC (HQN60_11410); NADH-quinone oxidoreductase subunit B: HQN60_11415; NADH-quinone oxidoreductase subunit C: HQN60_11420; NADH-quinone oxidoreductase subunit D: HQN60_11425; NADH-quinone oxidoreductase subunit E: nuoE (HQN60_11430); NADH-quinone oxidoreductase subunit F: nuoF (HQN60_11435); NADH-quinone oxidoreductase subunit G: HQN60_11440; NADH-quinone oxidoreductase subunit H: nuoH (HQN60_11445); NADH-quinone oxidoreductase subunit I: nuoI (HQN60_11450); NADH-quinone oxidoreductase subunit J: HQN60_11455; NADH-quinone oxidoreductase subunit K: nuoK (HQN60_11460); NADH-quinone oxidoreductase subunit L: nuoL (HQN60_11465); NADH-quinone oxidoreductase subunit M: HQN60_11470; NADH-quinone oxidoreductase subunit N: nuoN (HQN60_11475).
* D-Ribose 5-phosphate <=> 5-Phospho-alpha-D-ribose 1-diphosphate. ATP + D-Ribose 5-phosphate <=> AMP + 5-Phospho-alpha-D-ribose 1-diphosphate (R01049, EC 2.7.6.1). Catalysed by ribose-phosphate pyrophosphokinase: HQN60_06675.
* 2-Oxoadipate <=> Glutaryl-CoA. 2-Oxoadipate + CoA + NAD+ <=> Glutaryl-CoA + CO2 + NADH + H+ (R01933, EC 1.2.1.-). Catalysed by dihydrolipoyl dehydrogenase: lpdA; 2-oxoglutarate dehydrogenase E2 component (dihydrolipoamide succinyltransferase): odhB.
* Malonyl-[acyl-carrier protein] + Hexadecanoyl-[acp] <=> 3-Oxostearoyl-[acp]. Hexadecanoyl-[acp] + Malonyl-[acyl-carrier protein] <=> 3-Oxostearoyl-[acp] + Acyl-carrier protein + CO2 (R07762, EC 2.3.1.179). Catalysed by 3-oxoacyl-[acyl-carrier-protein] synthase II: fabF.
* 3-Oxostearoyl-[acp] <=> (3R)-3-Hydroxyoctadecanoyl-[acyl-carrier protein]. 3-Oxostearoyl-[acp] + NADPH + H+ <=> (3R)-3-Hydroxyoctadecanoyl-[acyl-carrier protein] + NADP+ (R07763, EC 1.1.1.100). Catalysed by 3-oxoacyl-[acyl-carrier protein] reductase: fabG, HQN60_10025.
* (3R)-3-Hydroxyoctadecanoyl-[acyl-carrier protein] <=> (2E)-Octadecenoyl-[acp]. (3R)-3-Hydroxyoctadecanoyl-[acyl-carrier protein] <=> (2E)-Octadecenoyl-[acp] + H2O (R07764, EC 2.3.1.-, 4.2.1.-). Catalysed by 3-hydroxyacyl-[acyl-carrier-protein] dehydratase: fabZ.
* (2E)-Octadecenoyl-[acp] <=> Octadecanoyl-[acyl-carrier protein]. (2E)-Octadecenoyl-[acp] + NADH + H+ <=> Octadecanoyl-[acyl-carrier protein] + NAD+ (R07765, EC 1.3.1.9). Catalysed by enoyl-[acyl-carrier protein] reductase I: fabI, HQN60_03255.
* CoA <=> Acyl-carrier protein. CoA + Apo-[acyl-carrier protein] <=> Adenosine 3',5'-bisphosphate + Acyl-carrier protein (R01625, EC 2.7.8.-). Catalysed by 4'-phosphopantetheinyl transferase: HQN60_08895.
* (R)-3-Hydroxybutanoyl-CoA <=> Poly-beta-hydroxybutyrate. n (R)-3-Hydroxybutanoyl-CoA <=> Poly-beta-hydroxybutyrate + n CoA (R04254, EC 2.3.1.304). Catalysed by poly[(R)-3-hydroxyalkanoate] polymerase subunit PhaC: HQN60_10810, phaC (HQN60_14710).
* 3-Oxopropanoate <=> beta-Alanine. beta-Alanine + 2-Oxoglutarate <=> 3-Oxopropanoate + L-Glutamate (R00908, EC 2.6.1.19). Catalysed by 4-aminobutyrate aminotransferase: gabT.
* Propanoyl-CoA <=> Propanoyl phosphate. Propanoyl-CoA + Orthophosphate <=> Propanoyl phosphate + CoA (R00921, EC 2.3.1.8). Catalysed by phosphate acetyltransferase: HQN60_03040; phosphate acetyltransferase: pta.
* Propanoyl-CoA <=> 2-Methylacetoacetyl-CoA. Propanoyl-CoA + Acetyl-CoA <=> CoA + 2-Methylacetoacetyl-CoA (R00927, EC 2.3.1.16). Catalysed by acetyl-CoA acyltransferase: HQN60_14130.
